2420313.3 (emmamglass/PATHGENN): Drug metabolism - other enzymes
Organism: Enterococcus sp. FDAARGOS_553
8 reactions and 14 genes.
The model file names no subsystems; reactions are grouped by the subsystem or pathway that their identifiers have in BiGG, VMH, KEGG or MetaCyc, so a group may be only a fragment of its pathway.
Identifiers like wch:wcw_0647 are KEGG genes, often of other species, which seem to stand in for this genome's matching genes.

1. ATP:5-fluorouridine 5'-phosphotransferase, EC 2.7.1.48
   5-Fluorouridine + ATP <=> 5-Fluorouridine monophosphate + ADP + H+  (cytosol)
   Genes: wch:wcw_0647 or ecas:ECBG_02381 or tey:GLW17_05725

2. ATP:5-fluorodeoxyuridine 5'-phosphotransferase, EC 2.7.1.21
   Floxuridine + ATP <=> 5-Fluorodeoxyuridine monophosphate + ADP + H+  (cytosol)
   Genes: ecas:ECBG_02355

3. 5'-deoxy-5-fluorocytidine aminohydrolase, EC 3.5.4.5
   5'-Deoxy-5-fluorocytidine + H2O + H+ <=> Doxifluridine + NH3  (cytosol)
   Genes: ecas:ECBG_01366 or sagp:V193_04415 or mas:Mahau_2775

4. 6-Methylthiopurine 5'-Monophosphate Ribonucleotide:Diphosphate Phospho-D-Ribosyltransferase, EC 2.4.2.8
   6-Methylmercaptopurine + PRPP <=> 6-Methylthioinosine-5'-monophosphate + PPi + H+  (cytosol)
   Genes: ecas:ECBG_03164

5. 6-Thioinosine 5'-Monophosphate:Diphosphate Phospho-D-Ribosyltransferase, EC 2.4.2.8
   Mercaptopurine + PRPP <=> 6-Thioinosine 5'-monophosphate + PPi + H+  (cytosol)
   Genes: ecas:ECBG_03164

6. 6-thioinosine 5'-monophosphate:NAD+ oxidoreductase, EC 1.1.1.205
   6-Thioinosine 5'-monophosphate + H2O + NAD <=> 6-Thioxanthine 5'-monophosphate + NADH + H+  (cytosol)
   Genes: pth:PTH_0801 or mfs:MFS40622_0148 or ecas:ECBG_01126 or mvu:Metvu_1243

7. 6-Thioxanthine 5'-Monophosphate:L-Glutamine Amido-Ligase (Amp-Forming), EC 6.3.5.2
   H2O + ATP + L-Glutamine + 6-Thioxanthine 5'-monophosphate <=> 6-Thioguanosine monophosphate + PPi + AMP + L-Glutamate + 3 H+  (cytosol)
   Genes: ecas:ECBG_01360 or lsz:JCM16776_0247

8. 6-Thioguanosine Monophosphate:Diphosphate Phospho-D-Ribosyltransferase, EC 2.4.2.8
   Thioguanine + PRPP <=> PPi + H+ + 6-Thioguanosine monophosphate  (cytosol)
   Genes: ecas:ECBG_03164

Genes: pth:PTH_0801, mfs:MFS40622_0148, ecas:ECBG_01126, mvu:Metvu_1243, wch:wcw_0647, ecas:ECBG_02381, tey:GLW17_05725, ecas:ECBG_01360, lsz:JCM16776_0247, ecas:ECBG_02355, ecas:ECBG_01366, sagp:V193_04415, mas:Mahau_2775, ecas:ECBG_03164